Fatty acid biosynthesis in Actinobacillus pleuropneumoniae serovar 4 str M62
Subsystem of AGORA2 Actinobacillus pleuropneumoniae serovar 4 str M62, a genome-scale metabolic model of Actinobacillus pleuropneumoniae serovar 4 str M62, version 2.01. It holds 3 reactions and 1 gene.

1. 3-Hydroxy-OPC4-CoA :NAD+ Oxidoreductase (HOPC4OR)
   3-Hydroxy-OPC4-CoA + NAD+ <-> 3-Oxo-OPC4-CoA + H+ + NADH  (cytosol)
   Genes: APPSER4_RS04415

2. 3-Hydroxy-OPC6-CoA:NAD+ Oxidoreductase (HOPC6OR)
   3-Hydroxy-OPC6-CoA + NAD+ <-> 3-Oxo-OPC6-CoA + H+ + NADH  (cytosol)
   Genes: APPSER4_RS04415

3. 3-Hydroxy-OPC8-CoA:NAD+ Oxidoreductase (HOPC8OR)
   3-Hydroxy-OPC8-CoA + NAD+ <-> 3-Oxo-OPC8-CoA + H+ + NADH  (cytosol)
   Genes: APPSER4_RS04415